One subsystem of 1261058.4 (emmamglass/bacterialvaginosis_interactions), a genome-scale metabolic model of Gardnerella vaginalis JCP7276: 8 reactions and 6 genes.
The model file names no subsystems; reactions are grouped by the subsystem or pathway that their identifiers have in BiGG, VMH, KEGG or MetaCyc, so a group may be only a fragment of its pathway.
The model names genes by KEGG entries, such as lje:BUE77_02575. These are probably homologs, not this organism's own genes.

reaction | equation | compartment | EC | gene rule | PMID
Undecaprenyl-diphosphate phosphohydrolase | Bactoprenyl diphosphate + H2O → Phosphate + 2 H+ + Undecaprenylphosphate | cytosol | 3.6.1.27 | lje:BUE77_02575 | -
Udpmurac(Oyl-L-Ala-D-Gamma-Glu-L-Lys-D-Ala-D-Ala):Undecaprenyl-Phosphate Phospho-N-Acetylmuramoyl-Pentapeptide-Transferase | UDPMurAc(oyl-L-Ala-D-gamma-Glu-L-Lys-D-Ala-D-Ala) + Undecaprenylphosphate ⇌ MurAc(oyl-L-Ala-D-gamma-Glu-L-Lys-D-Ala-D-Ala)-diphospho- undecaprenol + UMP | cytosol | 2.7.8.13 | gvh:HMPREF9231_1086 | -
Udp-N-Acetylmuramoyl-L-Alanyl-Gamma-D-Glutamyl-Meso-2,6-Diaminopimeloyl-D-Alanyl-D-Alanine:Undecaprenyl-Phosphate Phospho-N-Acetylmuramoyl-Pentapeptide-Transferase | UDP-N-acetylmuramoyl-L-alanyl-D-glutamyl-6-carboxy-L-lysyl-D-alanyl- D-alanine + Undecaprenylphosphate ⇌ UMP + Undecaprenyl-diphospho-N-acetylmuramoyl-L-alanyl-D-glutamyl-meso-2-6-diaminopimeloyl-D-alanyl-D-alanine | cytosol | 2.7.8.13 | gvh:HMPREF9231_1086 | -
Udp-N-Acetyl-D-Glucosamine:Undecaprenyl-Diphospho-N-Acetylmuramoyl-L-Alanyl-Gamma-D-Glutamyl-Meso-2,6-Diaminopimeloyl-D-Alanyl-D-Alanine 4-Beta-N-Acetylglucosaminlytransferase | Undecaprenyl-diphospho-N-acetylmuramoyl-L-alanyl-D-glutamyl-meso-2-6-diaminopimeloyl-D-alanyl-D-alanine + UDP-N-acetylglucosamine ⇌ Undecaprenyl-diphospho-N-acetylmuramoyl--N-acetylglucosamine-L-ala-D-glu-meso-2-6-diaminopimeloyl-D-ala-D-ala + UDP | cytosol | 2.4.1.227 | gvh:HMPREF9231_1083 or lxy:O159_16300 | -
Udp-N-Acetyl-D-Glucosamine:N-Acetyl-Alpha-D-Muramyl(Oyl-L-Ala-Gamma-D-Glu-L-Lys-D-Ala-D-Ala)-Diphosphoundecaprenol 4-Beta-N-Acetylglucosaminlytransferase | MurAc(oyl-L-Ala-D-gamma-Glu-L-Lys-D-Ala-D-Ala)-diphospho- undecaprenol + UDP-N-acetylglucosamine ⇌ Undecaprenyl-diphospho-N-acetylmuramoyl-(N-acetylglucosamine)-L-alanyl-gamma-D-glutamyl-L-lysyl-D-alanyl-D-alanine + UDP | cytosol | 2.4.1.227 | gvh:HMPREF9231_1083 or lxy:O159_16300 | -
Udp-N-Acetylmuramoyl-L-Alanyl-D-Glutamyl-L-Lysine:Alanyl-D-Alanine Ligase (Adp-Forming) | UDP-N-acetylmuramoyl-L-alanyl-D-glutamyl-L-lysine + ATP + Ala-Ala ⇌ UDP-N-acetylmuramoyl-L-alanyl-D-glutamyl-L-lysyl-D-alanyl-D-alanine + ADP + Phosphate + H+ | cytosol | 6.3.2.10 | slac:SKTS_14590 or gvh:HMPREF9231_1087 | -
UDP-N-acetylmuramoyl-L-alanyl-D-glutamate:L-lysine ligase | ATP + L-Lysine + UDP-N-acetylmuramoyl-L-alanyl-D-glutamate → UDP-N-acetylmuramoyl-L-alanyl-gamma-D-glutamyl-L-lysine + ADP + Phosphate + H+ | cytosol | 6.3.2.7 | - | -
UDP-N-acetylmuramoyl-L-alanyl-D-glutamyl-L-lysine:alanyl-D-alanine | UDP-N-acetylmuramoyl-L-alanyl-gamma-D-glutamyl-L-lysine + ATP + Ala-Ala → UDPMurAc(oyl-L-Ala-D-gamma-Glu-L-Lys-D-Ala-D-Ala) + ADP + Phosphate + H+ | cytosol | 6.3.2.10 | - | -

Subsystem: Peptidoglycan biosynthesis